Purine metabolism in Levilactobacillus brevis
Subsystem of Lactobacillus brevis strain 3M004 (Tjmoutinho/Lactobacillus), a genome-scale metabolic model of Levilactobacillus brevis. It holds 55 reactions and 36 genes.
The model file names no subsystems; reactions are grouped by the subsystem or pathway that their identifiers have in BiGG, VMH, KEGG or MetaCyc, so a group may be only a fragment of its pathway.

- H2O + ATP -> ADP + Phosphate + H+ in the cytosol. ATP phosphohydrolase (protein-secreting) (EC 3.6.1.15, 3.6.1.3, 3.6.1.5), encoded by 1580_._128_._peg_._1586 or 1580_._128_._peg_._2385.
- H2O + cAMP <-> AMP + H+ in the cytosol. Adenosine 3',5'-phosphate 5'-nucleotidohydrolase (EC 3.1.4.17, 3.1.4.53), encoded by 1580_._128_._peg_._895.
- H2O + Guanosine 3',5'-bis(diphosphate) -> PPi + GDP in the cytosol. guanosine-3',5'-bis(diphosphate) 3'-diphosphohydrolase (EC 3.1.7.2), encoded by 1580_._128_._peg_._116.
- ATP + AMP + H+ <-> 2 ADP in the cytosol. ATP:AMP phosphotransferase (EC 2.7.4.3), encoded by 1580_._128_._peg_._1502.
- 5-Hydroxy-2-oxo-4-ureido-2,5-dihydro-1H-imidazole-5-carboxylate -> CO2 + (R)-Allantoin in the cytosol. rxn04457, no gene assigned.
- H2O + cGMP <-> H+ + GMP in the cytosol. Guanosine 3',5'-cyclic phosphate 5'-nucleotidohydrolase (EC 3.1.4.17, 3.1.4.35), encoded by 1580_._128_._peg_._895.
- NADPH + 2 H+ + GMP -> NADP + NH3 + IMP in the cytosol. inosine-5'-phosphate:NADP+ oxidoreductase (aminating) (EC 1.6.6.8, 1.7.1.7), encoded by 1580_._128_._peg_._1892.
- GTP + L-Aspartate + IMP -> Phosphate + GDP + 2 H+ + Adenylosuccinate in the cytosol. IMP:L-aspartate ligase (GDP-forming) (EC 6.3.4.4), encoded by 1580_._128_._peg_._1891.
- Adenylosuccinate <-> AMP + Fumarate in the cytosol. N6-(1,2-dicarboxyethyl)AMP AMP-lyase (fumarate-forming) (EC 4.3.2.2), encoded by 1580_._128_._peg_._1890 or 1580_._128_._peg_._1890.
- SAICAR <-> H+ + Fumarate + AICAR in the cytosol. 1-(5'-Phosphoribosyl)-5-amino-4-(N-succinocarboxamide)-imidazole AMP-lyase (EC 4.3.2.2), encoded by 1580_._128_._peg_._1890 or 1580_._128_._peg_._1890.
- H2O + IMP -> Phosphate + Inosine in the cytosol. Inosine 5'-monophosphate phosphohydrolase (EC 3.1.3.5, 3.1.3.99), encoded by 1580_._128_._peg_._517.
- Phosphate + Inosine <-> HYXN + Ribose 1-phosphate in the cytosol. inosine:phosphate alpha-D-ribosyltransferase (EC 2.4.2.1, 2.4.2.15), encoded by 1580_._128_._peg_._1438.
- PRPP + HYXN -> PPi + H+ + IMP in the cytosol. IMP:diphosphate phospho-D-ribosyltransferase (EC 2.4.2.8), encoded by 1580_._128_._peg_._522.
- H2O + NAD + IMP <-> NADH + H+ + XMP in the cytosol. IMP:NAD+ oxidoreductase (EC 1.1.1.205), encoded by 1580_._128_._peg_._904.
- H2O + XMP -> Phosphate + Xanthosine in the cytosol. Xanthosine 5'-phosphate phosphohydrolase (EC 3.1.3.5), encoded by 1580_._128_._peg_._517.
- H2O + Xanthosine <-> D-Ribose + XAN in the cytosol. Xanthosine ribohydrolase (EC 3.2.2.1, 3.2.2.8), encoded by 1580_._128_._peg_._1642 or 1580_._128_._peg_._1707 or 1580_._128_._peg_._811.
- H2O + Adenosine <-> D-Ribose + Adenine in the cytosol. Adenosine ribohydrolase (EC 3.2.2.1, 3.2.2.7, 3.2.2.8), encoded by 1580_._128_._peg_._1642 or 1580_._128_._peg_._1707 or 1580_._128_._peg_._811.
- H2O + Inosine <-> D-Ribose + HYXN in the cytosol. Inosine ribohydrolase (EC 3.2.2.1, 3.2.2.2, 3.2.2.8), encoded by 1580_._128_._peg_._1642 or 1580_._128_._peg_._1707 or 1580_._128_._peg_._811.
- H2O + Guanosine <-> D-Ribose + Guanine in the cytosol. Guanosine ribohydrolase (EC 3.2.2.1, 3.2.2.8), encoded by 1580_._128_._peg_._1642 or 1580_._128_._peg_._1707 or 1580_._128_._peg_._811.
- Phosphate + Guanosine <-> Guanine + Ribose 1-phosphate in the cytosol. guanosine:phosphate alpha-D-ribosyltransferase (EC 2.4.2.1, 2.4.2.15), encoded by 1580_._128_._peg_._1438.
- PRPP + Guanine -> PPi + H+ + GMP in the cytosol. GMP:diphosphate 5-phospho-alpha-D-ribosyltransferase (EC 2.4.2.22, 2.4.2.7, 2.4.2.8), encoded by 1580_._128_._peg_._522.
- H2O + GMP -> Phosphate + Guanosine in the cytosol. Guanosine 5'-monophosphate phosphohydrolase (EC 3.1.3.5), encoded by 1580_._128_._peg_._517.
- ATP + H+ + GMP <-> ADP + GDP in the cytosol. ATP:GMP phosphotransferase (EC 2.7.4.8), encoded by 1580_._128_._peg_._375 or 1580_._128_._peg_._375.
- Phosphate + Deoxyguanosine <-> Guanine + deoxyribose-1-phosphate in the cytosol. Deoxyguanosine:orthophosphate ribosyltransferase (EC 2.4.2.1, 2.4.2.4), encoded by 1580_._128_._peg_._1438.
- H2O + H+ + Guanine <-> NH3 + XAN in the cytosol. Guanine aminohydrolase (EC 3.5.4.3), encoded by 1580_._128_._peg_._450 or 1580_._128_._peg_._1833.
- PRPP + XAN -> PPi + H+ + XMP in the cytosol. XMP:pyrophosphate phosphoribosyltransferase (EC 2.4.2.22, 2.4.2.8), encoded by 1580_._128_._peg_._522 or 1580_._128_._peg_._1475.
- Phosphate + Xanthosine <-> XAN + Ribose 1-phosphate in the cytosol. Xanthosine:orthophosphate ribosyltransferase (EC 2.4.2.-, 2.4.2.1), encoded by 1580_._128_._peg_._1438.
- Phosphate + Adenosine <-> Adenine + Ribose 1-phosphate in the cytosol. Adenosine:phosphate alpha-D-ribosyltransferase (EC 2.4.2.1), encoded by 1580_._128_._peg_._1438.
- PRPP + Adenine -> PPi + AMP + H+ in the cytosol. AMP:diphosphate phospho-D-ribosyltransferase (EC 2.4.2.7, 2.4.2.8), encoded by 1580_._128_._peg_._53.
- Phosphate + Deoxyadenosine <-> Adenine + deoxyribose-1-phosphate in the cytosol. Deoxyadenosine:orthophosphate ribosyltransferase (EC 2.4.2.1), encoded by 1580_._128_._peg_._1438.
- Phosphate + Deoxyinosine <-> HYXN + deoxyribose-1-phosphate in the cytosol. Deoxyinosine:orthophosphate ribosyltransferase (EC 2.4.2.1, 2.4.2.4), encoded by 1580_._128_._peg_._1438.
- Phosphate + Urate-3-ribonucleoside <-> Urate + Ribose 1-phosphate in the cytosol. urate-3-ribonucleoside:phosphate D-ribosyltransferase (EC 2.4.2.16), encoded by 1580_._128_._peg_._1436.
- ATP + GDP <-> ADP + GTP in the cytosol. ATP:GDP phosphotransferase (EC 2.7.4.6), encoded by 1580_._128_._peg_._61.
- H2O + AMP -> Phosphate + Adenosine in the cytosol. Adenosine 5'-monophosphate phosphohydrolase (EC 3.1.3.5), encoded by 1580_._128_._peg_._517.
- ATP + Adenosine <-> ADP + AMP + H+ in the cytosol. ATP:adenosine 5'-phosphotransferase (EC 2.7.1.20, 2.7.1.74), encoded by 1580_._128_._peg_._447.
- H2O + H+ + Adenosine -> NH3 + Inosine in the cytosol. Adenosine aminohydrolase (EC 3.5.4.4), encoded by 1580_._128_._peg_._1833.
- ATP + IDP <-> ADP + ITP in the cytosol. ATP:IDP phosphotransferase (EC 2.7.4.6), encoded by 1580_._128_._peg_._61.
- H2O + ADPribose -> AMP + 2 H+ + ribose-5-phosphate in the cytosol. ADPribose ribophosphohydrolase (EC 3.6.1.-, 3.6.1.13, 3.6.1.21), encoded by 1580_._128_._peg_._2275.
- H2O + Ureidoglycine <-> NH3 + Ureidoglycolate in the cytosol. Ureidoglycine aminohydrolase (EC 3.5.3.-, 3.5.3.26), encoded by 1580_._128_._peg_._755 or 1580_._128_._peg_._757.
- ADP + trdrd -> H2O + dADP + trdox in the cytosol. 2'-Deoxyadenosine 5'-diphosphate:oxidized-thioredoxin 2'-oxidoreductase (EC 1.17.4.1), encoded by 1580_._128_._peg_._1231 and 1580_._128_._peg_._1961 and 1580_._128_._peg_._1962.
- ATP + H+ + dAMP <-> ADP + dADP in the cytosol. ATP:dAMP phosphotransferase (EC 2.7.4.11, 2.7.4.3), encoded by 1580_._128_._peg_._1502.
- ATP + dADP <-> ADP + dATP in the cytosol. ATP:dADP phosphotransferase (EC 2.7.4.6), encoded by 1580_._128_._peg_._61.
- ATP + GTP <-> AMP + 2 H+ + Guanosine 5'-triphosphate,3'-diphosphate in the cytosol. ATP:GTP 3'-diphosphotransferase (EC 2.7.6.5), encoded by 1580_._128_._peg_._116 or (1580_._128_._peg_._1757 or 1580_._128_._peg_._2315).
- H2O + 2',3'-Cyclic AMP -> H+ + 3'-AMP in the cytosol. 2',3'-Cyclic AMP 3'-nucleotidohydrolase (EC 3.1.4.16), encoded by 1580_._128_._peg_._817.
- H2O + 2',3'-Cyclic GMP -> H+ + Gp in the cytosol. 2',3'-Cyclic GMP 3'-nucleotidohydrolase (EC 3.1.4.16), encoded by 1580_._128_._peg_._817.
- GDP + trdrd -> H2O + dGDP + trdox in the cytosol. 2'-Deoxyguanosine 5'-diphosphate:oxidized-thioredoxin 2'-oxidoreductase (EC 1.17.4.1), encoded by 1580_._128_._peg_._1231 and 1580_._128_._peg_._1961 and 1580_._128_._peg_._1962.
- ATP + H+ + dGMP <-> ADP + dGDP in the cytosol. ATP:(d)GMP phosphotransferase (EC 2.7.4.12, 2.7.4.8), encoded by 1580_._128_._peg_._375 or 1580_._128_._peg_._375.
- ATP + dGDP <-> ADP + dGTP in the cytosol. ATP:dGDP phosphotransferase (EC 2.7.4.6), encoded by 1580_._128_._peg_._61.
- ATP + CO2 + NH3 <-> ADP + 2 H+ + Carbamoylphosphate in the cytosol. ATP:carbamate phosphotransferase (EC 2.7.2.2), encoded by 1580_._128_._peg_._756 or 1580_._128_._peg_._942.
- H2O + 2 H+ + 5-Ureido-4-imidazole carboxylate <-> CO2 + NH3 + 5-Amino-4-imidazole carboxylate in the cytosol. rxn03323 (EC 3.5.3.-), encoded by 1580_._128_._peg_._755 or 1580_._128_._peg_._757.
- H2O + dGMP -> Phosphate + Deoxyguanosine in the cytosol. 2'-Deoxyguanosine 5'-monophosphate phosphohydrolase (EC 3.1.3.5), encoded by 1580_._128_._peg_._517.
- ATP + Deoxyguanosine <-> ADP + H+ + dGMP in the cytosol. ATP:deoxyguanosine 5'-phosphotransferase (EC 2.7.1.113), encoded by ((1580_._128_._peg_._1535 or 1580_._128_._peg_._2357) and (1580_._128_._peg_._1535 or 1580_._128_._peg_._2357)) or (1580_._128_._peg_._1535 or 1580_._128_._peg_._2357).
- ATP + Deoxyadenosine <-> ADP + H+ + dAMP in the cytosol. ATP:deoxyadenosine 5'-phosphotransferase (EC 2.7.1.76), encoded by (1580_._128_._peg_._1535 or 1580_._128_._peg_._2357) and (1580_._128_._peg_._1535 or 1580_._128_._peg_._2357).
- H2O + dAMP -> Phosphate + Deoxyadenosine in the cytosol. 2'-Deoxyadenosine 5'-monophosphate phosphohydrolase (EC 3.1.3.5), encoded by 1580_._128_._peg_._517.
- H2O + H+ + Deoxyadenosine -> NH3 + Deoxyinosine in the cytosol. Deoxyadenosine aminohydrolase (EC 3.5.4.4), encoded by 1580_._128_._peg_._1833.

Genes: 1580_._128_._peg_._522, 1580_._128_._peg_._1586, 1580_._128_._peg_._2385, 1580_._128_._peg_._1438, 1580_._128_._peg_._1890, 1580_._128_._peg_._895, 1580_._128_._peg_._116, 1580_._128_._peg_._1892, 1580_._128_._peg_._1502, 1580_._128_._peg_._517, 1580_._128_._peg_._1535, 1580_._128_._peg_._2357, 1580_._128_._peg_._1642, 1580_._128_._peg_._1707, 1580_._128_._peg_._811, 1580_._128_._peg_._53, 1580_._128_._peg_._61, 1580_._128_._peg_._1891, 1580_._128_._peg_._375, 1580_._128_._peg_._1475, 1580_._128_._peg_._2275, 1580_._128_._peg_._755, 1580_._128_._peg_._757, 1580_._128_._peg_._1436, 1580_._128_._peg_._1231, 1580_._128_._peg_._1961, 1580_._128_._peg_._1962, 1580_._128_._peg_._1757, 1580_._128_._peg_._2315, 1580_._128_._peg_._817, 1580_._128_._peg_._904, 1580_._128_._peg_._447, 1580_._128_._peg_._756, 1580_._128_._peg_._942, 1580_._128_._peg_._450, 1580_._128_._peg_._1833